One subsystem of SRR9220558.asm1 (Gibbons-Lab/2021_microbiome_course_data), a genome-scale metabolic model of an organism or community that the file does not name: 53 reactions and 40 genes.
The model file names no subsystems; reactions are grouped by the subsystem or pathway that their identifiers have in BiGG, VMH, KEGG or MetaCyc, so a group may be only a fragment of its pathway.

1. 3-hydroxyacyl-[acyl-carrier-protein] dehydratase (n-C8:0), EC 2.3.1.-, 2.3.1.85, 2.3.1.86, 4.2.1.58, 4.2.1.59, 4.2.1.61
   (R)-3-Hydroxyoctanoyl-[acyl-carrier protein] -> H2O + Trans-Oct-2-enoyl-[acyl-carrier protein]  (cytosol)
   Genes: k141_216_113 or k141_240_22

2. Enoyl-[acyl-carrier-protein] reductase (NADH) (n-C8:0), EC 2.3.1.-
   H+ + NADH + Trans-Oct-2-enoyl-[acyl-carrier protein] -> NAD+ + Octanoyl-ACP (n-C8:0ACP)  (cytosol)
   Genes: k141_24_110

3. Fatty-acyl-ACP hydrolase, EC 3.1.2.21
   H2O + Octanoyl-ACP (n-C8:0ACP) -> Acyl carrier protein + H+ + Octanoate (n-C8:0)  (cytosol)
   Genes: k141_231_109

4. Acyl-[acyl-carrier-protein] synthetase  (n-C14:1), EC 6.2.1.20
   Acyl carrier protein + ATP + Tetradecenoate (n-C14:1) -> AMP + Diphosphate + Cis-tetradec-7-enoyl-[acyl-carrier protein] (n-C14:1)  (cytosol)
   Genes: k141_145_164 or (k141_145_164 and k141_191_2)

5. Fatty-acyl-ACP hydrolase, EC 3.1.2.14
   H2O + Cis-tetradec-7-enoyl-[acyl-carrier protein] (n-C14:1) -> Acyl carrier protein + H+ + Tetradecenoate (n-C14:1)  (cytosol)
   Genes: k141_231_109 or k141_269_366

6. Acyl-[acyl-carrier-protein] synthetase  (n-C16:1)
   Acyl carrier protein + ATP + Hexadecenoate (n-C16:1) -> AMP + Cis-hexadec-9-enoyl-[acyl-carrier protein] (n-C16:1) + Diphosphate  (cytosol)
   Genes: k141_145_164 or (k141_145_164 and k141_191_2)

7. Fatty-acyl-ACP hydrolase, EC 3.1.2.14
   H2O + Cis-hexadec-9-enoyl-[acyl-carrier protein] (n-C16:1) -> Acyl carrier protein + H+ + Hexadecenoate (n-C16:1)  (cytosol)
   Genes: k141_231_109 or k141_269_366

8. Acyl-[acyl-carrier-protein] synthetase  (n-C12:0), EC 6.2.1.
   Acyl carrier protein + ATP + Dodecanoate (n-C12:0) -> AMP + Dodecanoyl-ACP (n-C12:0ACP) + Diphosphate  (cytosol)
   Genes: k141_145_164 or (k141_145_164 and k141_191_2)

9. Fatty-acyl-ACP hydrolase, EC 3.1.2.21
   Dodecanoyl-ACP (n-C12:0ACP) + H2O -> Acyl carrier protein + Dodecanoate (n-C12:0) + H+  (cytosol)
   Genes: k141_231_109 or k141_269_366

10. Acyl-[acyl-carrier-protein] synthetase  (n-C8:0), EC 6.2.1.
   Acyl carrier protein + ATP + Octanoate (n-C8:0) -> AMP + Octanoyl-ACP (n-C8:0ACP) + Diphosphate  (cytosol)
   Genes: k141_145_164 or (k141_145_164 and k141_191_2)

11. Enoyl-[acyl-carrier-protein] reductase (NADPH) (n-C8:0), EC 2.3.1.86
   H+ + NADPH + Trans-Oct-2-enoyl-[acyl-carrier protein] -> NADP+ + Octanoyl-ACP (n-C8:0ACP)  (cytosol)
   Genes: k141_24_110

12. D-alanine-D-alanine ligase (reversible), EC 6.3.2.4
   2 D-Alanine + ATP <-> ADP + D-Alanyl-D-alanine + H+ + Phosphate  (cytosol)
   Genes: k141_231_132 or k141_240_107

13. UDP-N-acetylmuramoyl-L-alanyl-D-glutamyl-meso-2,6-diaminopimeloyl-D-alanyl-D-alanine synthetase, EC 6.3.2.10
   D-Alanyl-D-alanine + ATP + UDP-N-acetylmuramoyl-L-alanyl-D-gamma-glutamyl-meso-2,6-diaminopimelate -> ADP + H+ + Phosphate + UDP-N-acetylmuramoyl-L-alanyl-D-glutamyl-meso-2,6-diaminopimeloyl-D-alanyl-D-alanine  (cytosol)
   Genes: k141_240_113

14. Phospho-N-acetylmuramoyl-pentapeptide-transferase (meso-2,6-diaminopimelate), EC 2.7.8.13
   Undecaprenyl phosphate + UDP-N-acetylmuramoyl-L-alanyl-D-glutamyl-meso-2,6-diaminopimeloyl-D-alanyl-D-alanine -> Undecaprenyl-diphospho-N-acetylmuramoyl-L-alanyl-D-glutamyl-meso-2,6-diaminopimeloyl-D-alanyl-D-alanine + UMP  (cytosol)
   Genes: k141_240_112

15. UDP-N-acetylglucosamine-N-acetylmuramyl-(pentapeptide)pyrophosphoryl-undecaprenol N-acetylglucosamine transferase, EC 2.4.1.227
   UDP-N-acetyl-D-glucosamine + Undecaprenyl-diphospho-N-acetylmuramoyl-L-alanyl-D-glutamyl-meso-2,6-diaminopimeloyl-D-alanyl-D-alanine -> H+ + Undecaprenyl-diphospho-N-acetylmuramoyl-(N-acetylglucosamine)-L-ala-D-glu-meso-2,6-diaminopimeloyl-D-ala-D-ala + UDP  (cytosol)
   Genes: k141_240_109

16. Ethanolamine ammonia-lyase, EC 4.3.1.7
   Ethanolamine -> Acetaldehyde + Ammonium  (cytosol)
   Genes: k141_189_59 or (k141_189_59 and k141_189_60)

17. Fatty-acid-CoA ligase (decanoate transport via vectoral Co-A coupling)
   ATP [cytosol] + CoA [cytosol] + Decanoate (n-C10:0) [periplasm] + H+ [periplasm] -> AMP [cytosol] + Decanoyl-CoA (n-C10:0CoA) [cytosol] + H+ [cytosol] + Diphosphate [cytosol]
   Genes: k141_189_212 or k141_269_193 or k141_269_91

18. Fatty-acid-CoA thioesterase (decanoate), EC 3.1.2.2
   Decanoyl-CoA (n-C10:0CoA) + H2O -> CoA + Decanoate (n-C10:0) + H+  (cytosol)
   Genes: k141_231_60

19. Fatty-acid-CoA ligase (dodecanoate transport via vectoral Co-A coupling)
   ATP [cytosol] + CoA [cytosol] + Dodecanoate (n-C12:0) [periplasm] + H+ [periplasm] -> AMP [cytosol] + Dodecanoyl-CoA (n-C12:0CoA) [cytosol] + H+ [cytosol] + Diphosphate [cytosol]
   Genes: k141_189_212 or k141_269_193 or k141_269_91

20. Fatty-acid-CoA thioesterase (dodecanoate), EC 3.1.2.2
   Dodecanoyl-CoA (n-C12:0CoA) + H2O -> CoA + Dodecanoate (n-C12:0) + H+  (cytosol)
   Genes: k141_231_60

21. Fatty-acid-CoA ligase (tetradecanoate transport via vectoral Co-A coupling)
   ATP [cytosol] + CoA [cytosol] + H+ [periplasm] + Tetradecanoate (n-C14:0) [periplasm] -> AMP [cytosol] + H+ [cytosol] + Diphosphate [cytosol] + Tetradecanoyl-CoA (n-C14:0CoA) [cytosol]
   Genes: k141_189_212 or k141_269_193 or k141_269_91

22. Fatty-acid-CoA thioesterase (tetradecanoate), EC 3.1.2.2
   H2O + Tetradecanoyl-CoA (n-C14:0CoA) -> CoA + H+ + Tetradecanoate (n-C14:0)  (cytosol)
   Genes: k141_231_60

23. Fatty-acid-CoA ligase (tetradecenoate transport via vectoral Co-A coupling)
   ATP [cytosol] + CoA [cytosol] + H+ [periplasm] + Tetradecenoate (n-C14:1) [periplasm] -> AMP [cytosol] + H+ [cytosol] + Diphosphate [cytosol] + Tetradecenoyl-CoA (n-C14:1CoA) [cytosol]
   Genes: k141_189_212 or k141_269_193 or k141_269_91

24. Fatty-acid-CoA thioesterase (tetradecenoate)
   H2O + Tetradecenoyl-CoA (n-C14:1CoA) -> CoA + H+ + Tetradecenoate (n-C14:1)  (cytosol)
   Genes: k141_231_60

25. Fatty-acid-CoA ligase (hexadecanoate transport via vectoral Co-A coupling)
   ATP [cytosol] + CoA [cytosol] + H+ [periplasm] + Hexadecanoate (n-C16:0) [periplasm] -> AMP [cytosol] + H+ [cytosol] + Palmitoyl-CoA (n-C16:0CoA) [cytosol] + Diphosphate [cytosol]
   Genes: k141_189_212 or k141_269_193 or k141_269_91

26. Fatty-acid-CoA thioesterase (hexadecanoate), EC 3.1.2.2, 3.1.2.22
   H2O + Palmitoyl-CoA (n-C16:0CoA) -> CoA + H+ + Hexadecanoate (n-C16:0)  (cytosol)
   Genes: k141_231_60

27. Fatty-acid-CoA ligase (hexadecenoate transport via vectoral Co-A coupling)
   ATP [cytosol] + CoA [cytosol] + H+ [periplasm] + Hexadecenoate (n-C16:1) [periplasm] -> AMP [cytosol] + H+ [cytosol] + Hexadecenoyl-CoA (n-C16:1CoA) [cytosol] + Diphosphate [cytosol]
   Genes: k141_189_212 or k141_269_193 or k141_269_91

28. Fatty-acid-CoA thioesterase (hexadecenoate)
   H2O + Hexadecenoyl-CoA (n-C16:1CoA) -> CoA + H+ + Hexadecenoate (n-C16:1)  (cytosol)
   Genes: k141_231_60

29. Fatty-acid-CoA ligase (octadecanoate transport via vectoral Co-A coupling)
   ATP [cytosol] + CoA [cytosol] + H+ [periplasm] + Octadecanoate (n-C18:0) [periplasm] -> AMP [cytosol] + H+ [cytosol] + Diphosphate [cytosol] + Stearoyl-CoA (n-C18:0CoA) [cytosol]
   Genes: k141_189_212 or k141_269_193 or k141_269_91

30. Fatty-acid-CoA thioesterase (octadecanoate), EC 3.1.2.2
   H2O + Stearoyl-CoA (n-C18:0CoA) -> CoA + H+ + Octadecanoate (n-C18:0)  (cytosol)
   Genes: k141_231_60

31. Fatty-acid-CoA ligase (octadecenoate transport via vectoral Co-A coupling)
   ATP [cytosol] + CoA [cytosol] + H+ [periplasm] + Octadecenoate (n-C18:1) [periplasm] -> AMP [cytosol] + H+ [cytosol] + Octadecenoyl-CoA (n-C18:1CoA) [cytosol] + Diphosphate [cytosol]
   Genes: k141_189_212 or k141_269_193 or k141_269_91

32. Fatty-acid-CoA thioesterase (octadecenoate)
   H2O + Octadecenoyl-CoA (n-C18:1CoA) -> CoA + H+ + Octadecenoate (n-C18:1)  (cytosol)
   Genes: k141_231_60

33. Fatty-acid-CoA ligase (hexanoate transport via vectoral Co-A coupling)
   ATP [cytosol] + CoA [cytosol] + H+ [periplasm] + Hexanoate (n-C6:0) [periplasm] -> AMP [cytosol] + H+ [cytosol] + Hexanoyl-CoA (n-C6:0CoA) [cytosol] + Diphosphate [cytosol]
   Genes: k141_189_212 or k141_269_193 or k141_269_91

34. Fatty-acid-CoA thioesterase (hexanoate)
   H2O + Hexanoyl-CoA (n-C6:0CoA) -> CoA + H+ + Hexanoate (n-C6:0)  (cytosol)
   Genes: k141_231_60

35. Fatty-acid-CoA ligase (octanoate transport via vectoral Co-A coupling)
   ATP [cytosol] + CoA [cytosol] + H+ [periplasm] + Octanoate (n-C8:0) [periplasm] -> AMP [cytosol] + H+ [cytosol] + Octanoyl-CoA (n-C8:0CoA) [cytosol] + Diphosphate [cytosol]
   Genes: k141_189_212 or k141_269_193 or k141_269_91

36. Fatty-acid-CoA thioesterase (octanoate)
   H2O + Octanoyl-CoA (n-C8:0CoA) -> CoA + H+ + Octanoate (n-C8:0)  (cytosol)
   Genes: k141_231_60

37. Glucosamine-1-phosphate N-acetyltransferase, EC 2.3.1.157, 2.3.1.4
   Acetyl-CoA + D-Glucosamine 1-phosphate -> N-Acetyl-D-glucosamine 1-phosphate + CoA + H+  (cytosol)
   Genes: k141_146_65

38. UDP-N-acetylglucosamine diphosphorylase, EC 2.7.7.23
   N-Acetyl-D-glucosamine 1-phosphate + H+ + UTP -> Diphosphate + UDP-N-acetyl-D-glucosamine  (cytosol)
   Genes: k141_146_65

39. UDP-N-acetylglucosamine 1-carboxyvinyltransferase, EC 2.5.1.7
   Phosphoenolpyruvate + UDP-N-acetyl-D-glucosamine -> Phosphate + UDP-N-acetyl-3-O-(1-carboxyvinyl)-D-glucosamine  (cytosol)
   Genes: k141_150_172

40. UDP-N-acetylenolpyruvoylglucosamine reductase, EC 1.3.1.98
   H+ + NADPH + UDP-N-acetyl-3-O-(1-carboxyvinyl)-D-glucosamine -> NADP+ + UDP-N-acetylmuramate  (cytosol)
   Genes: k141_228_32 or k141_40_1

41. UDP-N-acetylmuramoyl-L-alanine synthetase, EC 6.3.2.8
   L-Alanine + ATP + UDP-N-acetylmuramate -> ADP + H+ + Phosphate + UDP-N-acetylmuramoyl-L-alanine  (cytosol)
   Genes: k141_179_40 or k141_240_108

42. UDP-N-acetylmuramoyl-L-alanyl-D-glutamate synthetase, EC 6.3.2.9
   ATP + D-Glutamate + UDP-N-acetylmuramoyl-L-alanine -> ADP + H+ + Phosphate + UDP-N-acetylmuramoyl-L-alanyl-D-glutamate  (cytosol)
   Genes: k141_240_111

43. UDP-N-acetylmuramoyl-L-alanyl-D-glutamyl-meso-2,6-diaminopimelate synthetase, EC 6.3.2.13
   Meso-2,6-Diaminoheptanedioate + ATP + UDP-N-acetylmuramoyl-L-alanyl-D-glutamate -> ADP + H+ + Phosphate + UDP-N-acetylmuramoyl-L-alanyl-D-gamma-glutamyl-meso-2,6-diaminopimelate  (cytosol)
   Genes: k141_240_114

44. UTP-glucose-1-phosphate uridylyltransferase (irreversible), EC 2.7.7.64, 2.7.7.9
   D-Glucose 1-phosphate + H+ + UTP -> Diphosphate + UDPglucose  (cytosol)
   Genes: k141_223_58 or k141_56_1 or (k141_151_29 and k141_56_1)

45. Glutamine-fructose-6-phosphate transaminase, EC 2.6.1.16
   D-Fructose 6-phosphate + L-Glutamine -> D-Glucosamine 6-phosphate + L-Glutamate  (cytosol)
   Genes: k141_146_64

46. Phosphoglucosamine mutase, EC 5.4.2.10
   D-Glucosamine 1-phosphate <-> D-Glucosamine 6-phosphate  (cytosol)
   Genes: k141_150_159

47. Glutamate racemase, EC 5.1.1.3
   D-Glutamate <-> L-Glutamate  (cytosol)
   Genes: k141_212_137

48. Myo-inositol 1-phosphatase, EC 3.1.3.25
   H2O + 1D-myo-Inositol 1-phosphate -> Myo-Inositol + Phosphate  (cytosol)
   Genes: k141_179_54 or k141_3_85

49. Undecaprenyl-diphosphatase
   H2O + Undecaprenyl diphosphate -> H+ + Phosphate + Undecaprenyl phosphate  (cytosol)
   Genes: k141_150_47 or k141_24_121 or k141_272_42

50. Undecaprenyl-diphosphatase (periplasm)
   H2O + Undecaprenyl diphosphate -> H+ + Phosphate + Undecaprenyl phosphate  (extracellular space)
   Genes: k141_150_47

51. GDP-mannose mannosyl hydrolase
   GDP-D-mannose + H2O -> GDP + H+ + D-Mannose  (cytosol)
   Genes: k141_151_19

52. GDP-mannose phyrophosphatase, EC 3.6.1.-, 3.6.1.21
   GDP-D-mannose + H2O -> GMP + 2 H+ + D-Mannose 1-phosphate  (cytosol)
   Genes: k141_189_42

53. Mannose-1-phosphate guanylyltransferase (GDP), EC 2.7.7.22
   GDP + H+ + D-Mannose 1-phosphate -> GDP-D-mannose + Phosphate  (cytosol)
   Genes: k141_151_21 or k141_223_58

Genes: k141_216_113, k141_240_22, k141_145_164, k141_191_2, k141_231_132, k141_240_107, k141_24_110, k141_189_59, k141_189_60, k141_231_109, k141_269_366, k141_231_60, k141_189_212, k141_269_193, k141_269_91, k141_146_65, k141_223_58, k141_56_1, k141_151_29, k141_151_19, k141_189_42, k141_146_64, k141_212_137, k141_151_21, k141_179_54, k141_3_85, k141_240_112, k141_150_159, k141_240_114, k141_150_172, k141_240_109, k141_240_111, k141_179_40, k141_240_108, k141_228_32, k141_40_1, k141_150_47, k141_24_121, k141_272_42, k141_240_113

Subsystem: Cell Envelope Biosynthesis